Lysine biosynthesis in Gardnerella vaginalis
Subsystem of 2702.503 (emmamglass/bacterialvaginosis_interactions), a genome-scale metabolic model of Gardnerella vaginalis. It holds 3 reactions and 5 genes.
The model file names no subsystems; reactions are grouped by the subsystem or pathway that their identifiers have in BiGG, VMH, KEGG or MetaCyc, so a group may be only a fragment of its pathway.
Gene identifiers with a prefix, such as mec:Q7C_874, appear to be sequence matches in KEGG and can belong to other species.

- meso-2,6-Diaminopimelate + UDP-N-acetylmuramoyl-L-alanyl-D-glutamate + ATP => UDP-N-acetylmuramoyl-L-alanyl-D-gamma-glutamyl-meso-2-6-diaminopimelate + ADP + Phosphate + H+ in the cytosol. Udp-N-Acetylmuramoyl-L-Alanyl-D-Glutamate:(L)-Meso-2,6-Diaminoheptanedioate Gamma-Ligase (Adp-Forming) (EC 6.3.2.13), encoded by mec:Q7C_874 or smur:BWP33_05770 or blo:BL1356.
- Ala-Ala + UDP-N-acetylmuramoyl-L-alanyl-D-gamma-glutamyl-meso-2-6-diaminopimelate + ATP <=> UDP-N-acetylmuramoyl-L-alanyl-D-glutamyl-6-carboxy-L-lysyl-D-alanyl- D-alanine + ADP + Phosphate + H+ in the cytosol. UDP-N-acetylmuramoyl-L-alanyl-D-glutamyl-meso-2,6-diaminopimeloyl-D-alanyl-D-alanine synthetase (EC 6.3.2.10, 6.3.2.15), encoded by gvh:HMPREF9231_1087.
- N-acetyl-LL-2,6-diaminopimelate + 2-Oxoglutarate <=> L-2-Acetamido-6-oxopimelate + L-Glutamate in the cytosol. Acetyl-L,L-diaminopimelate aminotransferase (EC 2.6.1.-), encoded by tum:CBW65_11470.

Genes: gvh:HMPREF9231_1087, mec:Q7C_874, smur:BWP33_05770, blo:BL1356, tum:CBW65_11470